KBase model GCF_000011345.1: Arginine and proline metabolism
Organism: Thermosynechococcus vestitus BP-1
21 reactions and 17 genes.
The model file names no subsystems; reactions are grouped by the subsystem or pathway that their identifiers have in BiGG, VMH, KEGG or MetaCyc, so a group may be only a fragment of its pathway.

reaction | equation | compartment | EC | gene rule | PMID
Proline dehydrogenase | FAD + L-Proline ⇌ FADH2 + 1-Pyrroline-5-carboxylate | cytosol | 1.5.99.8 | tlr0416 | -
L-Proline:NADP+ 5-oxidoreductase | NADP + L-Proline ⇌ NADPH + 2 H+ + 1-Pyrroline-5-carboxylate | cytosol | 1.5.1.2 | tlr1217 | -
L-Proline:NAD+ 5-oxidoreductase | NAD + L-Proline ⇌ NADH + 2 H+ + 1-Pyrroline-5-carboxylate | cytosol | 1.5.1.2 | tlr1217 | -
N2-Acetyl-L-ornithine:2-oxoglutarate aminotransferase | 2-Oxoglutarate + N-Acetylornithine ⇌ L-Glutamate + 2-Acetamido-5-oxopentanoate | cytosol | 2.6.1.11 | tlr1328 and tll1312 | -
ATP:L-glutamate 5-phosphotransferase | ATP + L-Glutamate ⇌ ADP + L-Glutamyl 5-phosphate | cytosol | 2.7.2.11 | tll2118 | -
L-glutamate-5-semialdehyde:NADP+ 5-oxidoreductase (phosphorylating) | NADPH + H+ + L-Glutamyl 5-phosphate → NADP + Phosphate + L-Glutamate5-semialdehyde | cytosol | 1.2.1.41 | tlr0764 and tlr1710 | -
L-glutamate 5-semialdehyde dehydratase (spontaneous) | L-Glutamate5-semialdehyde → H2O + H+ + 1-Pyrroline-5-carboxylate | cytosol | - | - | -
L-Glutamate 5-semialdehyde:NAD+ oxidoreductase | H2O + NAD + L-Glutamate5-semialdehyde → NADH + L-Glutamate + 2 H+ | cytosol | 1.2.1.88, 1.5.1.12 | tlr0416 | -
Acetyl-CoA:L-glutamate N-acetyltransferase | Acetyl-CoA + L-Glutamate → CoA + H+ + N-Acetyl-L-glutamate | cytosol | 2.3.1.1 | tll1911 | -
N2-Acetyl-L-ornithine:L-glutamate N-acetyltransferase | L-Glutamate + N-Acetylornithine ⇌ Ornithine + N-Acetyl-L-glutamate | cytosol | 2.3.1.35 | tll1911 | -
Carbamoyl-phosphate:L-ornithine carbamoyltransferase | Ornithine + Carbamoylphosphate → Phosphate + H+ + Citrulline | cytosol | 2.1.3.3 | tll1106 | -
L-ornithine carboxy-lyase (putrescine-forming) | Ornithine + H+ → CO2 + Putrescine | cytosol | 4.1.1.17 | - | -
ATP:N-acetyl-L-glutamate 5-phosphotransferase | ATP + N-Acetyl-L-glutamate ⇌ ADP + n-acetylglutamyl-phosphate | cytosol | 2.7.2.8 | tll1408 | -
N-acetyl-L-glutamate-5-semialdehyde:NADP+ 5-oxidoreductase (phosphrylating) | NADPH + H+ + n-acetylglutamyl-phosphate → NADP + Phosphate + 2-Acetamido-5-oxopentanoate | cytosol | 1.2.1.38 | tll2219 | -
4-Guanidinobutanamide amidohydrolase | H2O + 4-Guanidinobutanamide → NH3 + 4-Guanidinobutanoate | cytosol | 3.5.1.4 | tll0920 | -
L-arginine carboxy-lyase (agmatine-forming) | L-Arginine + H+ → CO2 + Agmatine | cytosol | 4.1.1.19 | tll1807 or tlr1866 | -
Agmatine iminohydrolase | H2O + Agmatine → NH3 + N-Carbamoylputrescine | cytosol | 3.5.3.12 | tlr0111 | -
4-Aminobutyraldehyde:NAD+ oxidoreductase | H2O + NADP + 4-Aminobutanal → NADPH + 2 H+ + GABA | cytosol | 1.2.1.3 | tll1903 | -
L-Proline,2-oxoglutarate:oxygen oxidoreductase (4-hydroxylating) | O2 + 2-Oxoglutarate + L-Proline → CO2 + Succinate + trans-4-Hydroxy-L-proline | cytosol | 1.14.11.2, 1.14.11.57 | tlr0755 | -
trans-4-Hydroxy-L-proline:(acceptor) oxidoreductase | FAD + trans-4-Hydroxy-L-proline ⇌ FADH2 + 3-Hydroxy-L-1-pyrroline-5-carboxylate | cytosol | 1.5.-.- | tlr0416 | -
4-aminobutanal:NAD+ 1-oxidoreductase | H2O + NAD + 4-Aminobutanal → NADH + 2 H+ + GABA | cytosol | 1.2.1.-, 1.2.1.19, 1.2.1.3 | tll1903 | -

Genes: tll2118, tll1911, tlr0416, tlr1328, tll1312, tll0920, tll1807, tlr1866, tll1408, tlr1217, tll1903, tlr0755, tlr0764, tlr1710, tll2219, tlr0111, tll1106